AGORA2 Hafnia alvei FB1: Pentose phosphate pathway
Organism: Hafnia alvei FB1
25 reactions and 33 genes.
Reactions are grouped by the subsystem they have in other AGORA2 strains.

1. gluconate 2-dehydrogenase (acceptor) (AC2DHOR), EC 1.1.99.3
   FAD + D-gluconate -> 2-Dehydro-D-gluconate + FADH2  (cytoplasm)
   Genes: AT03_RS12610 or AT03_RS07825 or AT03_RS07820 or AT03_RS12605 or AT03_RS12615 or AT03_RS07830

2. Deoxyribokinase (DRBK), EC 2.7.1.15
   ATP + 2-deoxy-D-ribose -> 2-deoxy-D-ribose 5-phosphate(2-) + ADP + H+  (cytoplasm)
   Genes: AT03_RS00510

3. 2-Deoxy-D-ribose-5-phosphate acetaldehyde-lyase (DRPAr), EC 4.1.2.4
   2-deoxy-D-ribose 5-phosphate(2-) <-> Acetaldehyde + Glyceraldehyde 3-phosphate  (cytoplasm)
   Genes: AT03_RS04215

4. 2-dehydro-3-deoxy-D-gluconate-6-phosphate (EDA_R), EC 4.1.2.14
   2-Dehydro-3-deoxy-D-gluconate 6-phosphate <-> Glyceraldehyde 3-phosphate + Pyruvate  (cytoplasm)
   Genes: AT03_RS09835 and (AT03_RS09835 or AT03_RS07710)

5. Transaldolase (TALA), EC 2.2.1.2
   Glyceraldehyde 3-phosphate + Sedoheptulose 7-phosphate <-> D-Erythrose 4-phosphate + D-Fructose 6-phosphate  (cytoplasm)
   Genes: AT03_RS02015 or AT03_RS12735 or AT03_RS18565

6. Sedoheptulose 1,7-bisphosphate D-glyceraldehyde-3-phosphate-lyase (FBA3), EC 4.1.2.13
   Sedoheptulose 1,7-bisphosphate <-> Dihydroxyacetone phosphate + D-Erythrose 4-phosphate  (cytoplasm)
   Genes: AT03_RS04315 or AT03_RS16170

7. Transketolase (TKT2), EC 2.2.1.1
   D-Erythrose 4-phosphate + D-xylulose 5-phosphate(2-) <-> D-Fructose 6-phosphate + Glyceraldehyde 3-phosphate  (cytoplasm)
   Genes: AT03_RS04300 or AT03_RS14805 or AT03_RS14810

8. Transketolase (TKT1), EC 2.2.1.1
   alpha-D-Ribose 5-phosphate + D-xylulose 5-phosphate(2-) <-> Glyceraldehyde 3-phosphate + Sedoheptulose 7-phosphate  (cytoplasm)
   Genes: AT03_RS04300 or AT03_RS14805 or AT03_RS14810

9. ATPSedoheptulose 7-phosphate 1-phosphotransferase (PFK_3), EC 2.7.1.11
   ATP + Sedoheptulose 7-phosphate -> ADP + H+ + Sedoheptulose 1,7-bisphosphate  (cytoplasm)
   Genes: AT03_RS01360

10. 2-Deoxy-D-Ribose 1-Phosphate 1, 5-Phosphomutase Ec:5.4.2.7 (r0570)
   2-Deoxy-D-ribose 1-phosphate <-> 2-deoxy-D-ribose 5-phosphate(2-)  (cytoplasm)
   Genes: AT03_RS04225

11. beta-D-Glucose-6-phosphateNADP+ 1-oxoreductase (G6PBDH), EC 1.1.1.49
   beta-D-glucose 6-phosphate + NADP+ <-> 6-phospho-D-glucono-1,5-lactone + H+ + NADPH  (cytoplasm)
   Genes: AT03_RS09820

12. 6-Phosphogluconolactonase (PGL), EC 3.1.1.31
   6-phospho-D-glucono-1,5-lactone + H2O -> 6-Phospho-D-gluconate + H+  (cytoplasm)
   Genes: AT03_RS09825

13. 6-phosphogluconate dehydratase (EDD), EC 4.2.1.12
   6-Phospho-D-gluconate -> 2-Dehydro-3-deoxy-D-gluconate 6-phosphate + H2O  (cytoplasm)
   Genes: AT03_RS09830

14. Phosphogluconate Dehydrogenase (GND), EC 1.1.1.351, 1.1.1.44
   6-Phospho-D-gluconate + NADP+ -> CO2 + NADPH + D-ribulose 5-phosphate(2-)  (cytoplasm)
   Genes: AT03_RS13905

15. Ribulose 5-Phosphate 3-Epimerase (RPE), EC 5.1.3.1
   D-ribulose 5-phosphate(2-) <-> D-xylulose 5-phosphate(2-)  (cytoplasm)
   Genes: AT03_RS20550 or AT03_RS15535

16. Ribose-5-Phosphate Isomerase (RPI), EC 5.3.1.6
   alpha-D-Ribose 5-phosphate <-> D-ribulose 5-phosphate(2-)  (cytoplasm)
   Genes: AT03_RS04340 or AT03_RS15540

17. phosphogluconate dehydrogenase, NAD-dependent (GND2)
   6-Phospho-D-gluconate + NAD+ -> CO2 + NADH + D-ribulose 5-phosphate(2-)  (cytoplasm)
   Genes: AT03_RS13905

18. glucose 6-phosphate dehydrogenase (G6PDH2)
   D-Glucose 6-phosphate + NADP+ -> 6-phospho-D-glucono-1,5-lactone + H+ + NADPH  (cytoplasm)
   Genes: AT03_RS09820

19. gluconokinase (GNK), EC 2.7.1.12
   ATP + D-gluconate -> 6-Phospho-D-gluconate + ADP + H+  (cytoplasm)
   Genes: AT03_RS12870 or AT03_RS01910

20. Phosphopentomutase (PPM), EC 5.4.2.-, 5.4.2.2, 5.4.2.7
   alpha-D-Ribose 1-phosphate <-> alpha-D-Ribose 5-phosphate  (cytoplasm)
   Genes: AT03_RS04225

21. Phosphoribosylpyrophosphate Synthetase (PRPPS), EC 2.7.6.1
   ATP + alpha-D-Ribose 5-phosphate <-> AMP + H+ + 5-Phospho-alpha-D-ribose 1-diphosphate  (cytoplasm)
   Genes: AT03_RS09545

22. Ribokinase (RBK), EC 2.7.1.15
   ATP + D-ribose -> ADP + H+ + alpha-D-Ribose 5-phosphate  (cytoplasm)
   Genes: AT03_RS00510

23. D-Ribulokinase (RBK_D), EC 2.7.1.47
   ATP + D-ribulose -> ADP + H+ + D-ribulose 5-phosphate(2-)  (cytoplasm)
   Genes: AT03_RS11300

24. L-ribulokinase (L-ribulose) (RBK_L1), EC 2.7.1.16
   ATP + L-Ribulose -> ADP + H+ + L-Ribulose 5-phosphate  (cytoplasm)
   Genes: AT03_RS11300

25. Xylulokinase (XYLK), EC 2.7.1.17
   ATP + D-xylulose -> ADP + H+ + D-xylulose 5-phosphate(2-)  (cytoplasm)
   Genes: AT03_RS00285

Genes: AT03_RS12610, AT03_RS07825, AT03_RS07820, AT03_RS12605, AT03_RS12615, AT03_RS07830, AT03_RS00510, AT03_RS04215, AT03_RS09835, AT03_RS07710, AT03_RS09830, AT03_RS04315, AT03_RS16170, AT03_RS09820, AT03_RS13905, AT03_RS12870, AT03_RS01910, AT03_RS01360, AT03_RS09825, AT03_RS04225, AT03_RS09545, AT03_RS11300, AT03_RS20550, AT03_RS15535, AT03_RS04340, AT03_RS15540, AT03_RS02015, AT03_RS12735, AT03_RS18565, AT03_RS04300, AT03_RS14805, AT03_RS14810, AT03_RS00285